1496.5991.PATRIC.KEGGprot.bhi (csbl/cdifficile_diet_interactions): D-Arginine and D-ornithine metabolism
Organism: an organism or community that the file does not name
4 reactions and 4 genes.
The model file names no subsystems; reactions are grouped by the subsystem or pathway that their identifiers have in BiGG, VMH, KEGG or MetaCyc, so a group may be only a fragment of its pathway.
Identifiers like cdf:CD630_04480 are KEGG genes, often of other species, which seem to stand in for this genome's matching genes.

- Ornithine ⇌ D-Ornithine in the cytosol. Ornithine Racemase (EC 5.1.1.10, 5.1.1.12, 5.1.1.9), encoded by cdf:CD630_04480.
- D-Ornithine ⇌ 2,4-Diaminopentanoate in the cytosol. D-Ornithine 4,5-aminomutase (EC 5.4.3.5), encoded by cdf:CD630_04450 or cdf:CD630_04460.
- 2,4-Diaminopentanoate + H2O + NADP ⇌ 2-Amino-4-oxopentanoate + NADPH + NH3 + H+ in the cytosol. D-Threo-2,4-Diaminopentanoate:Nadp+ Oxidoreductase(Deaminating) (EC 1.4.1.12), encoded by cdf:CD630_04420.
- H2O + NAD + 2,4-Diaminopentanoate ⇌ NADH + NH3 + H+ + 2-Amino-4-oxopentanoate in the cytosol. D-threo-2,4-diaminopentanoate:NAD+ oxidoreductase (deaminating) (EC 1.4.1.12), encoded by cdf:CD630_04420.

Genes: cdf:CD630_04420, cdf:CD630_04480, cdf:CD630_04450, cdf:CD630_04460